One subsystem of manualGapfilling (sysbiolux/ISB705MetabolicNetworkModeling), a genome-scale metabolic model of Arabidopsis thaliana: 31 reactions and 93 genes.

reaction | equation | compartment | EC | gene rule | PMID
glycosyl hydrolase family 31, located in endomembrane system | H2O_c + Maltose_c => 2 alpha-D-Glucose_c | unknownCompartment3 | - | AT3G45940 or AT5G11720 or RSW3 | -
glycosyl hydrolase family 17 protein | H2O_c => 1,3-beta-D-Glucan + D-Glucose | unknownCompartment3 | - | BGL2 | -
sucrose synthase, putative / sucrose-UDP glucosyltransferase, putative | D-Fructose + UDP-glucose <=> Sucrose_c + UDP | unknownCompartment3 | - | SUS4 or SUS1 or SUS2 | -
beta-fructosidase (BFRUCT4) / beta-fructofuranosidase / invertase, vacuolar | H2O_c + Sucrose_c => alpha-D-Glucose_c + beta-D-Fructose_c | unknownCompartment3 | - | - | -
pfkB-type carbohydrate kinase family protein | ATP_c + beta-D-Fructose_c => ADP_c + beta-D-Fructose 6-phosphate | unknownCompartment3 | - | AT1G06030 or HXK3 or AT1G66430 or HXK2 or AT2G31390 or AT3G59480 or AT4G10260 or HXK1 or HKL3 or AT5G51830 | -
sucrose-phosphate synthase, putative | UDP-glucose + beta-D-Fructose 6-phosphate => Sucrose 6-phosphate + UDP | unknownCompartment3 | - | SPS1F | -
beta-fructosidase (BFRUCT4) / beta-fructofuranosidase / invertase, vacuolar | H2O_c + Sucrose 6-phosphate => alpha-D-Glucose 6-phosphate_c + beta-D-Fructose_c | unknownCompartment3 | - | ATBETAFRUCT4 or AT1G62660 or cwINV4 or ATBFRUCT1 | -
glycosyl transferase family 20 protein / trehalose-phosphatase family protein | UDP-glucose + alpha-D-Glucose 6-phosphate_c => UDP + alpha,alpha'-Trehalose 6-phosphate | unknownCompartment3 | - | TPS7 or TPS2 or TPS3 or TPS1 or TPS4 | -
glycosyl transferase family 20 protein / trehalose-phosphatase family protein | H2O_c + alpha,alpha'-Trehalose 6-phosphate => Orthophosphate_c + alpha,alpha-Trehalose | unknownCompartment3 | - | TPS7 or TPS2 or TPS3 or TPS1 or TPS4 | -
glycosyl hydrolase family protein 37 / trehalase, putative | H2O_c + alpha,alpha-Trehalose => 2 D-Glucose | unknownCompartment3 | - | TRE1 | -
Sucrose-6-phosphate phosphohydrolase | H2O_c + Sucrose 6-phosphate => Orthophosphate_c + Sucrose_c | unknownCompartment3 | - | - | -
RuvB DNA helicase-related protein | ATP_c + H2O_c => ADP_c + Isomaltose + Orthophosphate_c | unknownCompartment3 | - | UVH6 or emb2411 or RECQ4A or emb1507 or AT1G27880 or RECQL2 or FANCM or emb1688 or AT1G79890 or AT2G01440 or CHR5 or AT2G33730 or RAD54 or LOS4 or XPB2 or AT5G51280 or AT5G61140 or AT5G67630 | -
exopolygalacturonase / galacturan 1,4-alpha-galacturonidase (PGA3) / pectinase | H2O_c => D-Galacturonate + Pectate | unknownCompartment3 | - | PGA4 or AT3G07850 or AT3G15720 or AT3G59850 or AT5G14650 or AT5G17200 | -
pectinesterase family protein | H2O_c + Pectin => Methanol + Pectate | unknownCompartment3 | - | AT1G11590 or PME2 or AT2G45220 or VGDH1 or AT3G43270 or AT5G04970 or AT5G19730 or AT5G49180 | -
glycosyl hydrolase family 3 protein | D-Glucoside + H2O_c => ROH + alpha-D-Glucose_c | unknownCompartment3 | - | BXL2 or BGLU40 or BGLU15 or BGLU17 or BGLU44 or AT3G47000 or AT3G47050 or BGLU12 or BGLU13 | -
glycoside hydrolase family 77 protein, located in cytosol | Maltose_c => Amylose + Glucose | unknownCompartment3 | - | DPE2 or DPE1 | -
cellulose synthase | UDP-glucose => Cellulose_c + UDP | unknownCompartment3 | - | CESA9 or CESA10 or IRX1 or CESA1 or CESA2 or CEV1 or CESA5 or IRX3 or CESA4 or CESA6 | -
glycosyl hydrolase family 9 protein | 2 Cellulose_c + H2O_c => Cellobiose | unknownCompartment3 | - | - | -
glycosyl hydrolase family 3 protein | Cellobiose + H2O_c => 2 beta-D-Glucose | unknownCompartment3 | - | BXL2 or BGLU40 or BGLU15 or BGLU17 or BGLU44 or AT3G47000 or AT3G47050 or BGLU12 or BGLU13 | -
glycosyl hydrolase family 3 protein | Cellulose_c + H2O_c => beta-D-Glucose | unknownCompartment3 | - | BXL2 or BGLU40 or BGLU15 or BGLU17 or BGLU44 or AT3G47000 or AT3G47050 or BGLU12 or BGLU13 | -
glucoamylase | Dextrin + H2O_c => 2 alpha-D-Glucose_c | unknownCompartment3 | - | - | -
alpha-xylosidase, putative; located in endomembrane system | H2O_p + Maltose_p => 2 alpha-D-Glucose_p | unknownCompartment6 | - | AT3G45940 or AT5G11720 or RSW3 | -
glucose-1-phosphate adenylyltransferase, putative / ADP-glucose pyrophosphorylase, putative (APS2) | ATP_c + D-Glucose 1-phosphate <=> ADP-glucose + Pyrophosphate_c | unknownCompartment3 | - | APS2 or APL2 or APL3 or APL1 or ADG1 | -
ADP-sugar diphosphatase | ADP-glucose + H2O_c => AMP_c + D-Glucose 1-phosphate | unknownCompartment3 | - | NF | -
glucose-1-phosphate adenylyltransferase, putative / ADP-glucose pyrophosphorylase, putative (APS2) | ATP_p + D-Glucose 1-phosphate <=> ADP-glucose + Pyrophosphate_p | unknownCompartment6 | - | APS2 or APL2 or APL3 or APL1 or ADG1 | -
starch synthase | ADP-glucose => ADP_p + Amylose | unknownCompartment6 | - | - | -
1,4-alpha-glucan branching enzyme / starch branching enzyme class II (SBE2-1) | 2 Amylose => Starch_p | unknownCompartment6 | - | SBE2.1 or SBE2.2 | -
alpha-amylase, AMY3, putative / 1,4-alpha-D-glucan glucanohydrolase, putative | Starch_p => Dextrin + H2O_p | unknownCompartment6 | - | AMY1 | -
[matodextrin has been excluded, C unbalanced]beta-amylase (BMY1) / 1,4-alpha-D-glucan maltohydrolase | Starch_p => Maltose_p | unknownCompartment6 | - | CT-BMY | -
glycosyl hydrolase family 77 (4-alpha-glucanotransferase); DPE1, chloroplastic | Maltose_p => Amylose + Glucose | unknownCompartment6 | - | DPE2 or DPE1 | -
glucan phosphorylase, putative | Amylose + Orthophosphate_p => D-Glucose 1-phosphate | unknownCompartment6 | - | PHS1 or PHS2 | -

Subsystem: Starch and sucrose metabolism